Carbon fixation in photosynthetic organisms in Paenibacillus sp. (strain JDR-2)
Subsystem of Path2Models BMID000000142012, a genome-scale metabolic model of Paenibacillus sp. (strain JDR-2). It holds 22 reactions and 37 genes.
The model assigns no subsystems; reactions are grouped by the KEGG pathway of their KEGG reaction, so a group may be only a fragment of its pathway. Arrows are two-way because the pipeline did not curate directions.

1. D-fructose-1,6-bisphosphate D-glyceraldehyde-3-phosphate-lyase (glycerone-phosphate-forming) (MNXR2184_i), EC 4.1.2.13
   D-fructofuranose 1,6-bisphosphate(4-) <=> D-glyceraldehyde 3-phosphate + glycerone phosphate  (intracellular)
   Genes: Pjdr2_6054 or MetaCyc_GH5H_6177_MONOMER

2. D-glyceraldehyde-3-phosphate:NAD+ oxidoreductase (phosphorylating) (MNXR2549_i), EC 1.2.1.12, 1.2.1.13, 1.2.1.59
   H(+) + NADH(2-) + 3-phosphonato-D-glyceroyl phosphate(4-) <=> D-glyceraldehyde 3-phosphate + NAD(+) + phosphate  (intracellular)
   Genes: Pjdr2_0177 or Pjdr2_3232 or MetaCyc_GH5H_199_MONOMER or MetaCyc_GH5H_1797_MONOMER or MetaCyc_GH5H_3322_MONOMER or MetaCyc_GH5H_5531_MONOMER

3. D-glyceraldehyde-3-phosphate aldose-ketose-isomerase (MNXR5115_i), EC 5.3.1.1
   glycerone phosphate <=> D-glyceraldehyde 3-phosphate  (intracellular)
   Genes: Pjdr2_0179 or MetaCyc_GH5H_201_MONOMER

4. Sedoheptulose-7-phosphate:D-glyceraldehyde-3-phosphate glycolaldehyde transferase (MNXR56324_i), EC 2.2.1.1
   sedoheptulose 7-phosphate(2-) + D-glyceraldehyde 3-phosphate <=> D-xylulose 5-phosphate(2-) + D-ribose 5-phosphate  (intracellular)
   Genes: Pjdr2_1254 or Pjdr2_2696 or MetaCyc_GH5H_1334_MONOMER or MetaCyc_GH5H_2408_MONOMER or MetaCyc_GH5H_2737_MONOMER or MetaCyc_GH5H_2782_MONOMER

5. D-ribose-5-phosphate aldose-ketose-isomerase (MNXR55894_i), EC 5.3.1.20, 5.3.1.6
   D-ribulose 5-phosphate(2-) <=> D-ribose 5-phosphate  (intracellular)
   Genes: Pjdr2_2682 or Pjdr2_5836 or MetaCyc_GH5H_2768_MONOMER or MetaCyc_GH5H_5959_MONOMER

6. D-Ribulose-5-phosphate 3-epimerase (MNXR4653_i), EC 5.1.3.1
   D-xylulose 5-phosphate(2-) <=> D-ribulose 5-phosphate(2-)  (intracellular)
   Genes: Pjdr2_3748 or MetaCyc_GH5H_3837_MONOMER

7. ATP:D-ribulose-5-phosphate 1-phosphotransferase (MNXR8268_i), EC 2.7.1.19
   H(+) + D-ribulose 1,5-bisphosphate(4-) + ADP <=> D-ribulose 5-phosphate(2-) + ATP  (intracellular)

8. D-Fructose 6-phosphate:D-glyceraldehyde-3-phosphate glycolaldehyde transferase (MNXR35646_i), EC 2.2.1.1
   D-xylulose 5-phosphate(2-) + D-erythrose 4-phosphate(2-) <=> D-glyceraldehyde 3-phosphate + beta-D-fructofuranose 6-phosphate(2-)  (intracellular)
   Genes: Pjdr2_1254 or Pjdr2_2696 or MetaCyc_GH5H_1334_MONOMER or MetaCyc_GH5H_2408_MONOMER or MetaCyc_GH5H_2737_MONOMER or MetaCyc_GH5H_2782_MONOMER

9. D-glyceraldehyde-3-phosphate:NADP+ oxidoreductase (phosphorylating) (MNXR2550_i), EC 1.2.1.13, 1.2.1.59
   H(+) + 3-phosphonato-D-glyceroyl phosphate(4-) + NADPH <=> NADP(+) + D-glyceraldehyde 3-phosphate + phosphate  (intracellular)
   Genes: Pjdr2_0177 or Pjdr2_3232 or MetaCyc_GH5H_199_MONOMER

10. D-Xylulose 5-phosphate D-glyceraldehyde-3-phosphate-lyase (adding phosphate; acetyl-phosphate-forming) (MNXR5894_i), EC 4.1.2.22, 4.1.2.9
   H2O + acetyl phosphate(2-) + D-glyceraldehyde 3-phosphate <=> D-xylulose 5-phosphate(2-) + phosphate  (intracellular)

11. (S)-malate:NADP+ oxidoreductase (MNXR3468_i), EC 1.1.1.299, 1.1.1.82
   H(+) + oxaloacetate + NADPH <=> NADP(+) + (S)-malate  (intracellular)
   Genes: Pjdr2_4471

12. (S)-malate:NAD+ oxidoreductase (MNXR3464_i), EC 1.1.1.299, 1.1.1.37, 1.1.1.38
   H(+) + NADH(2-) + oxaloacetate <=> NAD(+) + (S)-malate  (intracellular)
   Genes: Pjdr2_4471 or MetaCyc_GH5H_4570_MONOMER

13. (S)-malate:NAD+ oxidoreductase (decarboxylating) (MNXR3470_i), EC 1.1.1.38, 1.1.1.39, 1.1.1.40, 4.1.1.3
   NAD(+) + (S)-malate <=> NADH(2-) + CO(2) + pyruvate  (intracellular)
   Genes: Pjdr2_5002 or MetaCyc_GH5H_5105_MONOMER

14. phosphate:oxaloacetate carboxy-lyase (adding phosphate;phosphoenolpyruvate-forming) (MNXR4381_i), EC 4.1.1.31
   H(+) + oxaloacetate + phosphate <=> CO(2) + H2O + phosphoenolpyruvate  (intracellular)
   Genes: Pjdr2_5636

15. ATP:oxaloacetate carboxy-lyase (transphosphorylating;phosphoenolpyruvate-forming) (MNXR4383_i), EC 4.1.1.49
   CO(2) + ADP + phosphoenolpyruvate <=> ATP + oxaloacetate  (intracellular)
   Genes: Pjdr2_5636

16. (S)-Malate:NADP+ oxidoreductase(oxaloacetate-decarboxylating) (MNXR3471_i), EC 1.1.1.38, 1.1.1.39, 1.1.1.40, 4.1.1.3
   CO(2) + pyruvate + NADPH <=> NADP(+) + (S)-malate  (intracellular)
   Genes: MetaCyc_GH5H_5105_MONOMER

17. 3-phospho-D-glycerate carboxy-lyase (dimerizing; D-ribulose-1,5-bisphosphate-forming) (MNXR4589_i), EC 4.1.1.39
   2 H(+) + 2 3-phospho-D-glycerate <=> D-ribulose 1,5-bisphosphate(4-) + CO(2) + H2O  (intracellular)
   Genes: MetaCyc_GH5H_2551_MONOMER

18. L-Alanine:2-oxoglutarate aminotransferase (MNXR32635_i), EC 2.6.1.2
   pyruvate + L-glutamate <=> 2-oxoglutarate + L-alanine zwitterion  (intracellular)
   Genes: Pjdr2_2331 or Pjdr2_4684

19. D-Fructose-1,6-bisphosphate 1-phosphohydrolase (MNXR39683_i), EC 3.1.3.11
   H2O + D-fructofuranose 1,6-bisphosphate(4-) <=> beta-D-fructofuranose 6-phosphate(2-) + phosphate  (intracellular)
   Genes: Pjdr2_1216 or Pjdr2_3282 or Pjdr2_2123 or MetaCyc_GH5H_3372_MONOMER or MetaCyc_GH5H_1296_MONOMER

20. Sedoheptulose 1,7-bisphosphate D-glyceraldehyde-3-phosphate-lyase (MNXR2186_i), EC 4.1.2.-, 4.1.2.13
   D-erythrose 4-phosphate(2-) + glycerone phosphate <=> sedoheptulose 1,7-bisphosphate(4-)  (intracellular)
   Genes: Pjdr2_6054

21. Sedoheptulose 1,7-bisphosphate 1-phosphohydrolase (MNXR6398_i), EC 3.1.3.11, 3.1.3.37
   sedoheptulose 7-phosphate(2-) + phosphate <=> sedoheptulose 1,7-bisphosphate(4-) + H2O  (intracellular)
   Genes: MetaCyc_GH5H_1296_MONOMER

22. ATP:3-phospho-D-glycerate 1-phosphotransferase (MNXR4189_i), EC 2.7.2.3
   3-phosphonato-D-glyceroyl phosphate(4-) + ADP <=> 3-phospho-D-glycerate + ATP  (intracellular)
   Genes: Pjdr2_0178 or MetaCyc_GH5H_200_MONOMER